A KEGG organism pathway
Organism: Actinoplanes sp. NBRC 14428 (Prokaryotes > Bacteria > Actinomycetota > Actinoplanes)
Derived from the reference map by orthology, which does not show that the pathway is active here.

Genes:
  Asp14428_30820: hypothetical protein [K08300; EC 3.1.26.12]
  eno (Asp14428_08920): enolase [K01689; EC 4.2.1.11]
  eno1 (Asp14428_36820): enolase 1 [K01689; EC 4.2.1.11]
  pnp (Asp14428_62730): polyribonucleotide nucleotidyltransferase [K00962; EC 2.7.7.8]
  cshA (Asp14428_44650): DEAD-box ATP-dependent RNA helicase CshA [K05592; EC 5.6.2.7]
  recQ_2 (Asp14428_71060): ATP-dependent DNA helicase RecQ [K03654; EC 5.6.2.4]
  recQ_1 (Asp14428_01940): ATP-dependent DNA helicase RecQ [K03654; EC 5.6.2.4]
  Asp14428_39350: ATP-dependent DNA helicase RecQ [K03654; EC 5.6.2.4]
  Asp14428_44610: hypothetical protein [K03628]
  Asp14428_59450: hypothetical protein [K03628]
  rny (Asp14428_63180): ribonuclease Y [K18682; EC 3.1.-.-]
  rnj (Asp14428_62820): ribonuclease J [K12574; EC 3.1.-.-]
  dnaK (Asp14428_46150): chaperone protein DnaK [K04043]
  groL1 (Asp14428_37700): 60 kDa chaperonin 1 [K04077; EC 5.6.1.7]
  groL2 (Asp14428_52100): 60 kDa chaperonin 2 [K04077; EC 5.6.1.7]
  ppk (Asp14428_61170): polyphosphate kinase [K00937; EC 2.7.4.1]
  Asp14428_36310: hypothetical protein [K22468; EC 2.7.4.34]
  Asp14428_47390: CCA tRNA nucleotidyltransferase [K00970; EC 2.7.7.19]

The pathway described above: RNA degradation - Actinoplanes sp. NBRC 14428
KEGG pathway actr03018
Class: Genetic Information Processing > Folding, sorting and degradation

The correct processing, quality control and turnover of cellular RNA molecules are critical to many aspects in the expression of genetic information. In eukaryotes, two major pathways of mRNA decay exist and both pathways are initiated by poly(A) shortening of the mRNA. In the 5' to 3' pathway, this is followed by decapping which then permits the 5' to 3' exonucleolytic degradation of transcripts. In the 3' to 5' pathway, the exosome, a large multisubunit complex, plays a key role. The exosome exists in archaeal cells, too. In bacteria, endoribonuclease E, a key enzyme involved in RNA decay and processing, organizes a protein complex called degradosome. RNase E or R interacts with the phosphate-dependent exoribonuclease polynucleotide phosphorylase, DEAD-box helicases, and additional factors in the RNA-degrading complex.
